Pathway: Biosynthesis of amino acids - Adlercreutzia equolifaciens
KEGG pathway aeq01230
Organism: Adlercreutzia equolifaciens (Prokaryotes > Bacteria > Actinomycetota > Adlercreutzia)
Genes are placed on KEGG's reference pathway by orthology. The organism may not use every step.
Class: Pathway map

## Valine/isoleucine biosynthesis, pyruvate => valine / 2-oxobutanoate => isoleucine (module M00019, complete in this genome)
1) Pyruvate => (S)-2-Acetolactate. (S)-2-Acetolactate + CO2 <=> 2 Pyruvate (R00226, EC 2.2.1.6). Catalysed by acetolactate synthase I/II/III large subunit: AEQU_1130; acetolactate synthase I/III small subunit: AEQU_1129.
2) (S)-2-Acetolactate <=> 3-Hydroxy-3-methyl-2-oxobutanoic acid (R05071, EC 1.1.1.86). Catalysed by ketol-acid reductoisomerase: AEQU_1128.
3) 3-Hydroxy-3-methyl-2-oxobutanoic acid => (R)-2,3-Dihydroxy-3-methylbutanoate. (R)-2,3-Dihydroxy-3-methylbutanoate + NADP+ <=> 3-Hydroxy-3-methyl-2-oxobutanoic acid + NADPH + H+ (R04440, EC 1.1.1.86). Catalysed by ketol-acid reductoisomerase: AEQU_1128.
Alternative to steps 2-3: (S)-2-Acetolactate => (R)-2,3-Dihydroxy-3-methylbutanoate. (R)-2,3-Dihydroxy-3-methylbutanoate + NADP+ <=> (S)-2-Acetolactate + NADPH + H+ (R04439, EC 1.1.1.86). Catalysed by ketol-acid reductoisomerase: AEQU_1128.
4) (R)-2,3-Dihydroxy-3-methylbutanoate => 3-Methyl-2-oxobutanoic acid. (R)-2,3-Dihydroxy-3-methylbutanoate <=> 3-Methyl-2-oxobutanoic acid + H2O (R04441, EC 4.2.1.9). Catalysed by dihydroxy-acid dehydratase: AEQU_1131.
5) 3-Methyl-2-oxobutanoic acid <=> L-Valine. L-Valine + 2-Oxoglutarate <=> 3-Methyl-2-oxobutanoic acid + L-Glutamate (R01214, EC 2.6.1.42). Catalysed by branched-chain amino acid aminotransferase: AEQU_1885.
6) New starting compound: 2-Oxobutanoate => (S)-2-Aceto-2-hydroxybutanoate. Pyruvate + 2-Oxobutanoate <=> (S)-2-Aceto-2-hydroxybutanoate + CO2 (R08648, EC 2.2.1.6). Catalysed by acetolactate synthase I/II/III large subunit: AEQU_1130; acetolactate synthase I/III small subunit: AEQU_1129.
7) (S)-2-Aceto-2-hydroxybutanoate <=> (R)-3-Hydroxy-3-methyl-2-oxopentanoate (R05069, EC 1.1.1.86). Catalysed by ketol-acid reductoisomerase: AEQU_1128.
8) (R)-3-Hydroxy-3-methyl-2-oxopentanoate => (R)-2,3-Dihydroxy-3-methylpentanoate. (R)-2,3-Dihydroxy-3-methylpentanoate + NADP+ <=> (R)-3-Hydroxy-3-methyl-2-oxopentanoate + NADPH + H+ (R05068, EC 1.1.1.86). Catalysed by ketol-acid reductoisomerase: AEQU_1128.
9) (R)-2,3-Dihydroxy-3-methylpentanoate => (S)-3-Methyl-2-oxopentanoic acid. (R)-2,3-Dihydroxy-3-methylpentanoate <=> (S)-3-Methyl-2-oxopentanoic acid + H2O (R05070, EC 4.2.1.9). Catalysed by dihydroxy-acid dehydratase: AEQU_1131.
10) (S)-3-Methyl-2-oxopentanoic acid <=> L-Isoleucine. L-Isoleucine + 2-Oxoglutarate <=> (S)-3-Methyl-2-oxopentanoic acid + L-Glutamate (R02199, EC 2.6.1.42). Catalysed by branched-chain amino acid aminotransferase: AEQU_1885.

## Lysine biosynthesis, DAP aminotransferase pathway, aspartate => lysine (module M00527, complete in this genome)
1) L-Aspartate => 4-Phospho-L-aspartate. ATP + L-Aspartate <=> ADP + 4-Phospho-L-aspartate (R00480, EC 2.7.2.4). Catalysed by aspartate kinase: AEQU_1518.
2) 4-Phospho-L-aspartate => L-Aspartate 4-semialdehyde. L-Aspartate 4-semialdehyde + Orthophosphate + NADP+ <=> 4-Phospho-L-aspartate + NADPH + H+ (R02291, EC 1.2.1.11). Catalysed by aspartate-semialdehyde dehydrogenase: AEQU_1517.
3) L-Aspartate 4-semialdehyde => (2S,4S)-4-Hydroxy-2,3,4,5-tetrahydrodipicolinate. L-Aspartate 4-semialdehyde + Pyruvate <=> (2S,4S)-4-Hydroxy-2,3,4,5-tetrahydrodipicolinate + H2O (R10147, EC 4.3.3.7). Catalysed by 4-hydroxy-tetrahydrodipicolinate synthase: AEQU_1068.
4) (2S,4S)-4-Hydroxy-2,3,4,5-tetrahydrodipicolinate => 2,3,4,5-Tetrahydrodipicolinate. 2,3,4,5-Tetrahydrodipicolinate + NAD+ + H2O <=> (2S,4S)-4-Hydroxy-2,3,4,5-tetrahydrodipicolinate + NADH + H+ (R04198, EC 1.17.1.8). Catalysed by 4-hydroxy-tetrahydrodipicolinate reductase: AEQU_1069. Alternatively: 2,3,4,5-Tetrahydrodipicolinate + NADP+ + H2O <=> (2S,4S)-4-Hydroxy-2,3,4,5-tetrahydrodipicolinate + NADPH + H+ (R04199, EC 1.17.1.8). Catalysed by 4-hydroxy-tetrahydrodipicolinate reductase: AEQU_1069.
5) 2,3,4,5-Tetrahydrodipicolinate => LL-2,6-Diaminoheptanedioate. LL-2,6-Diaminoheptanedioate + 2-Oxoglutarate <=> 2,3,4,5-Tetrahydrodipicolinate + L-Glutamate + H2O (R07613, EC 2.6.1.83). Catalysed by LL-diaminopimelate aminotransferase: AEQU_0414.
6) LL-2,6-Diaminoheptanedioate <=> meso-2,6-Diaminoheptanedioate (R02735, EC 5.1.1.7). Catalysed by diaminopimelate epimerase: AEQU_1054.
7) meso-2,6-Diaminoheptanedioate => L-Lysine. meso-2,6-Diaminoheptanedioate <=> L-Lysine + CO2 (R00451, EC 4.1.1.20). Catalysed by diaminopimelate decarboxylase: AEQU_1977.

## Threonine biosynthesis, aspartate => homoserine => threonine (module M00018, complete in this genome)
1) L-Aspartate => 4-Phospho-L-aspartate. Reaction R00480 (AEQU_1518), as in step 1 of module M00527.
2) 4-Phospho-L-aspartate => L-Aspartate 4-semialdehyde. Reaction R02291 (AEQU_1517), as in step 2 of module M00527.
3) L-Aspartate 4-semialdehyde => L-Homoserine. L-Homoserine + NAD+ <=> L-Aspartate 4-semialdehyde + NADH + H+ (R01773, EC 1.1.1.3). Catalysed by homoserine dehydrogenase: AEQU_1975. Alternatively: L-Homoserine + NADP+ <=> L-Aspartate 4-semialdehyde + NADPH + H+ (R01775, EC 1.1.1.3). Catalysed by homoserine dehydrogenase: AEQU_1975.
4) L-Homoserine => O-Phospho-L-homoserine. ATP + L-Homoserine <=> ADP + O-Phospho-L-homoserine (R01771, EC 2.7.1.39). Catalysed by phosphoserine / homoserine phosphotransferase: AEQU_0435.
5) O-Phospho-L-homoserine => L-Threonine. O-Phospho-L-homoserine + H2O <=> L-Threonine + Orthophosphate (R01466, EC 4.2.3.1). Catalysed by threonine synthase: AEQU_1807.

## Ornithine biosynthesis, glutamate => ornithine (module M00028, complete in this genome)
1) L-Glutamate => N-Acetyl-L-glutamate. Acetyl-CoA + L-Glutamate <=> CoA + N-Acetyl-L-glutamate (R00259, EC 2.3.1.1). Catalysed by glutamate N-acetyltransferase / amino-acid N-acetyltransferase: AEQU_0286.
2) N-Acetyl-L-glutamate => N-Acetyl-L-glutamate 5-phosphate. ATP + N-Acetyl-L-glutamate <=> ADP + N-Acetyl-L-glutamate 5-phosphate (R02649, EC 2.7.2.8). Catalysed by acetylglutamate kinase: AEQU_0287.
3) N-Acetyl-L-glutamate 5-phosphate => N-Acetyl-L-glutamate 5-semialdehyde. N-Acetyl-L-glutamate 5-semialdehyde + Orthophosphate + NADP+ <=> N-Acetyl-L-glutamate 5-phosphate + NADPH + H+ (R03443, EC 1.2.1.38). Catalysed by N-acetyl-gamma-glutamyl-phosphate reductase: AEQU_0285.
4) N-Acetyl-L-glutamate 5-semialdehyde => N-Acetylornithine. N-Acetylornithine + 2-Oxoglutarate <=> N-Acetyl-L-glutamate 5-semialdehyde + L-Glutamate (R02283, EC 2.6.1.11). Catalysed by acetylornithine/N-succinyldiaminopimelate aminotransferase: AEQU_0288.
5) N-Acetylornithine => L-Ornithine. N-Acetylornithine + L-Glutamate <=> L-Ornithine + N-Acetyl-L-glutamate (R02282, EC 2.3.1.35). Catalysed by glutamate N-acetyltransferase / amino-acid N-acetyltransferase: AEQU_0286.

## Pentose phosphate pathway, non-oxidative phase, fructose-6P => ribose-5P (module M00007, complete in this genome)
1) D-Fructose 6-phosphate + D-Glyceraldehyde 3-phosphate <=> D-Erythrose 4-phosphate + D-Xylulose 5-phosphate (R01067, EC 2.2.1.1). Catalysed by transketolase: AEQU_1283, AEQU_1284.
2) D-Erythrose 4-phosphate + D-Fructose 6-phosphate <=> Sedoheptulose 7-phosphate + D-Glyceraldehyde 3-phosphate. Sedoheptulose 7-phosphate + D-Glyceraldehyde 3-phosphate <=> D-Erythrose 4-phosphate + D-Fructose 6-phosphate (R08575, EC 2.2.1.2). Catalysed by transaldolase: AEQU_1327.
3) Sedoheptulose 7-phosphate + D-Glyceraldehyde 3-phosphate <=> D-Ribose 5-phosphate + D-Xylulose 5-phosphate (R01641, EC 2.2.1.1). Catalysed by transketolase: AEQU_1283, AEQU_1284.
4) D-Xylulose 5-phosphate <=> D-Ribulose 5-phosphate. D-Ribulose 5-phosphate <=> D-Xylulose 5-phosphate (R01529, EC 5.1.3.1). Catalysed by ribulose-phosphate 3-epimerase: AEQU_0827.
5) D-Ribulose 5-phosphate <=> D-Ribose 5-phosphate. D-Ribose 5-phosphate <=> D-Ribulose 5-phosphate (R01056, EC 5.3.1.6). Catalysed by ribose 5-phosphate isomerase B: AEQU_0734.

## Serine biosynthesis, glycerate-3P => serine (module M00020, complete in this genome)
1) 3-Phospho-D-glycerate <=> 3-Phosphonooxypyruvate. 3-Phospho-D-glycerate + NAD+ <=> 3-Phosphonooxypyruvate + NADH + H+ (R01513, EC 1.1.1.95). Catalysed by D-3-phosphoglycerate dehydrogenase / 2-oxoglutarate reductase: AEQU_0546, AEQU_0927, AEQU_1862.
2) 3-Phosphonooxypyruvate <=> O-Phospho-L-serine. O-Phospho-L-serine + 2-Oxoglutarate <=> 3-Phosphonooxypyruvate + L-Glutamate (R04173, EC 2.6.1.52). Catalysed by phosphoserine aminotransferase: AEQU_0926.
3) O-Phospho-L-serine => L-Serine. O-Phospho-L-serine + H2O <=> L-Serine + Orthophosphate (R00582, EC 3.1.3.3). Catalysed by phosphoserine / homoserine phosphotransferase: AEQU_0435.

## Citrate cycle, first carbon oxidation, oxaloacetate => 2-oxoglutarate (module M00010, complete in this genome)
1) Oxaloacetate + Acetyl-CoA => Citrate. Citrate + CoA <=> Acetyl-CoA + H2O + Oxaloacetate (R00351, EC 2.3.3.5). Catalysed by 2-methylcitrate synthase: AEQU_2020.
2) Citrate => Isocitrate. Citrate <=> cis-Aconitate + H2O (R01325, EC 4.2.1.3). Catalysed by aconitate hydratase A / 2-methylisocitrate dehydratase: AEQU_0299. Then: Isocitrate <=> cis-Aconitate + H2O (R01900, EC 4.2.1.3). Catalysed by aconitate hydratase A / 2-methylisocitrate dehydratase: AEQU_0299. Alternatively: Citrate <=> Isocitrate (R01324, EC 4.2.1.3). Catalysed by aconitate hydratase A / 2-methylisocitrate dehydratase: AEQU_0299.
3) Isocitrate => 2-Oxoglutarate. Isocitrate + NADP+ <=> Oxalosuccinate + NADPH + H+ (R01899, EC 1.1.1.42). Catalysed by isocitrate dehydrogenase: AEQU_0545. Then: Oxalosuccinate <=> 2-Oxoglutarate + CO2 (R00268, EC 1.1.1.42). Catalysed by isocitrate dehydrogenase: AEQU_0545. Alternatively: Isocitrate + NADP+ <=> 2-Oxoglutarate + CO2 + NADPH + H+ (R00267, EC 1.1.1.42). Catalysed by isocitrate dehydrogenase: AEQU_0545.

## Proline biosynthesis, glutamate => proline (module M00015, complete in this genome)
1) L-Glutamate => L-Glutamyl 5-phosphate. ATP + L-Glutamate <=> ADP + L-Glutamyl 5-phosphate (R00239, EC 2.7.2.11). Catalysed by glutamate 5-kinase: AEQU_1300.
2) L-Glutamyl 5-phosphate => L-Glutamate 5-semialdehyde. L-Glutamate 5-semialdehyde + Orthophosphate + NADP+ <=> L-Glutamyl 5-phosphate + NADPH + H+ (R03313, EC 1.2.1.41). Catalysed by glutamate-5-semialdehyde dehydrogenase: AEQU_1299.
3) L-Glutamate 5-semialdehyde => (S)-1-Pyrroline-5-carboxylate. L-Glutamate 5-semialdehyde <=> (S)-1-Pyrroline-5-carboxylate + H2O (R03314). Non-enzymatic.
4) (S)-1-Pyrroline-5-carboxylate => L-Proline. L-Proline + NADP+ <=> (S)-1-Pyrroline-5-carboxylate + NADPH + H+ (R01251, EC 1.5.1.2). Catalysed by pyrroline-5-carboxylate reductase: AEQU_0031.

## Arginine biosynthesis, ornithine => arginine (module M00844, complete in this genome)
1) Carbamoyl phosphate + L-Ornithine => L-Citrulline. Carbamoyl phosphate + L-Ornithine <=> Orthophosphate + L-Citrulline (R01398, EC 2.1.3.3). Catalysed by ornithine carbamoyltransferase: AEQU_0377, AEQU_0502, AEQU_0782.
2) L-Citrulline + L-Aspartate => N-(L-Arginino)succinate. ATP + L-Citrulline + L-Aspartate <=> AMP + Diphosphate + N-(L-Arginino)succinate (R01954, EC 6.3.4.5). Catalysed by argininosuccinate synthase: AEQU_0289.
3) N-(L-Arginino)succinate => L-Arginine + Fumarate. N-(L-Arginino)succinate <=> Fumarate + L-Arginine (R01086, EC 4.3.2.1). Catalysed by argininosuccinate lyase: AEQU_0290.

## Cysteine biosynthesis, serine => cysteine (module M00021, complete in this genome)
1) L-Serine => O-Acetyl-L-serine. L-Serine + Acetyl-CoA <=> O-Acetyl-L-serine + CoA (R00586, EC 2.3.1.30). Catalysed by serine O-acetyltransferase: AEQU_2249.
2) O-Acetyl-L-serine + Hydrogen sulfide => L-Cysteine. O-Acetyl-L-serine + Hydrogen sulfide <=> L-Cysteine + Acetate (R00897, EC 2.5.1.47). Catalysed by cysteine synthase: AEQU_0409, AEQU_0889.

## Histidine biosynthesis, PRPP => histidine (module M00026, partly present)
1) 5-Phospho-alpha-D-ribose 1-diphosphate => 1-(5-Phospho-D-ribosyl)-ATP. 1-(5-Phospho-D-ribosyl)-ATP + Diphosphate <=> ATP + 5-Phospho-alpha-D-ribose 1-diphosphate (R01071, EC 2.4.2.17). Catalysed by ATP phosphoribosyltransferase: AEQU_1341.
2) 1-(5-Phospho-D-ribosyl)-ATP => Phosphoribosyl-AMP. Reaction R04035. No gene is listed for this step.
3) Phosphoribosyl-AMP => 5-(5-Phospho-D-ribosylaminoformimino)-1-(5-phosphoribosyl)-imidazole-4-carboxamide. Phosphoribosyl-AMP + H2O <=> 5-(5-Phospho-D-ribosylaminoformimino)-1-(5-phosphoribosyl)-imidazole-4-carboxamide (R04037, EC 3.5.4.19). Catalysed by phosphoribosyl-AMP cyclohydrolase: AEQU_1330.
4) 5-(5-Phospho-D-ribosylaminoformimino)-1-(5-phosphoribosyl)-imidazole-4-carboxamide <=> N-(5'-Phospho-D-1'-ribulosylformimino)-5-amino-1-(5''-phospho-D-ribosyl)-4-imidazolecarboxamide (R04640, EC 5.3.1.16). Catalysed by phosphoribosylformimino-5-aminoimidazole carboxamide ribotide isomerase: AEQU_1336.
5) N-(5'-Phospho-D-1'-ribulosylformimino)-5-amino-1-(5''-phospho-D-ribosyl)-4-imidazolecarboxamide => D-erythro-1-(Imidazol-4-yl)glycerol 3-phosphate. N-(5'-Phospho-D-1'-ribulosylformimino)-5-amino-1-(5''-phospho-D-ribosyl)-4-imidazolecarboxamide + L-Glutamine <=> D-erythro-1-(Imidazol-4-yl)glycerol 3-phosphate + 1-(5'-Phosphoribosyl)-5-amino-4-imidazolecarboxamide + L-Glutamate (R04558, EC 4.3.2.10). Catalysed by imidazole glycerol-phosphate synthase subunit HisF: AEQU_1335; imidazole glycerol-phosphate synthase subunit HisH: AEQU_1338.
6) D-erythro-1-(Imidazol-4-yl)glycerol 3-phosphate => 3-(Imidazol-4-yl)-2-oxopropyl phosphate. D-erythro-1-(Imidazol-4-yl)glycerol 3-phosphate <=> 3-(Imidazol-4-yl)-2-oxopropyl phosphate + H2O (R03457, EC 4.2.1.19). Catalysed by imidazoleglycerol-phosphate dehydratase: AEQU_1337.
7) 3-(Imidazol-4-yl)-2-oxopropyl phosphate => L-Histidinol phosphate. L-Histidinol phosphate + 2-Oxoglutarate <=> 3-(Imidazol-4-yl)-2-oxopropyl phosphate + L-Glutamate (R03243, EC 2.6.1.9). Catalysed by histidinol-phosphate aminotransferase: AEQU_0678, AEQU_1339.
8) L-Histidinol phosphate => L-Histidinol. L-Histidinol phosphate + H2O <=> L-Histidinol + Orthophosphate (R03013, EC 3.1.3.15). Catalysed by histidinol-phosphatase (PHP family): AEQU_0829.
9) L-Histidinol => L-Histidinal. L-Histidinol + NAD+ <=> L-Histidinal + NADH + H+ (R03012, EC 1.1.1.23). Catalysed by histidinol dehydrogenase: AEQU_1340.
10) L-Histidinal => L-Histidine. L-Histidinal + H2O + NAD+ <=> L-Histidine + NADH + H+ (R01163, EC 1.1.1.23). Catalysed by histidinol dehydrogenase: AEQU_1340.

## Methionine biosynthesis, aspartate => homoserine => methionine (module M00017, partly present)
1) L-Aspartate => 4-Phospho-L-aspartate. Reaction R00480 (AEQU_1518), as in step 1 of module M00527.
2) 4-Phospho-L-aspartate => L-Aspartate 4-semialdehyde. Reaction R02291 (AEQU_1517), as in step 2 of module M00527.
3) L-Aspartate 4-semialdehyde => L-Homoserine. Reaction R01773 (AEQU_1975), as in step 3 of module M00018. Alternatively: Reaction R01775 (AEQU_1975), as in step 3 of module M00018.
4) L-Homoserine => O-Succinyl-L-homoserine. Succinyl-CoA + L-Homoserine <=> CoA + O-Succinyl-L-homoserine (R01777, EC 2.3.1.46). Catalysed by homoserine O-succinyltransferase/O-acetyltransferase: AEQU_1950.
5) O-Succinyl-L-homoserine => L-Cystathionine. Reaction R03260. No gene is listed for this step.
6) From the product of step 3: L-Homoserine => O-Phospho-L-homoserine. Reaction R01771 (AEQU_0435), as in step 4 of module M00018.
7) O-Phospho-L-homoserine => L-Cystathionine. Reaction R13363. No gene is listed for this step.
8) L-Cystathionine => L-Homocysteine. Reaction R01286. No gene is listed for this step.
9) L-Homocysteine => L-Methionine. 5-Methyltetrahydrofolate + L-Homocysteine <=> Tetrahydrofolate + L-Methionine (R00946, EC 2.1.1.13). Catalysed by 5-methyltetrahydrofolate--homocysteine methyltransferase: AEQU_0205, AEQU_2216.

## Shikimate pathway, phosphoenolpyruvate + erythrose-4P => chorismate (module M00022, partly present)
1) Phosphoenolpyruvate + D-Erythrose 4-phosphate => 2-Dehydro-3-deoxy-D-arabino-heptonate 7-phosphate. Phosphoenolpyruvate + D-Erythrose 4-phosphate + H2O <=> 2-Dehydro-3-deoxy-D-arabino-heptonate 7-phosphate + Orthophosphate (R01826, EC 2.5.1.54). Catalysed by 3-deoxy-7-phosphoheptulonate synthase: AEQU_0475.
2) 2-Dehydro-3-deoxy-D-arabino-heptonate 7-phosphate => 3-Dehydroquinate. 2-Dehydro-3-deoxy-D-arabino-heptonate 7-phosphate <=> 3-Dehydroquinate + Orthophosphate (R03083, EC 4.2.3.4). Catalysed by 3-dehydroquinate synthase: AEQU_0592.
3) 3-Dehydroquinate => 3-Dehydroshikimate. 3-Dehydroquinate <=> 3-Dehydroshikimate + H2O (R03084, EC 4.2.1.10). Catalysed by 3-dehydroquinate dehydratase II: AEQU_0593.
4) 3-Dehydroshikimate => Shikimate. Reaction R02413. No gene is listed for this step.
5) Shikimate => Shikimate 3-phosphate. ATP + Shikimate <=> ADP + Shikimate 3-phosphate (R02412, EC 2.7.1.71). Catalysed by shikimate kinase: AEQU_0137, AEQU_0591.
6) Shikimate 3-phosphate => 5-O-(1-Carboxyvinyl)-3-phosphoshikimate. Phosphoenolpyruvate + Shikimate 3-phosphate <=> Orthophosphate + 5-O-(1-Carboxyvinyl)-3-phosphoshikimate (R03460, EC 2.5.1.19). Catalysed by 3-phosphoshikimate 1-carboxyvinyltransferase: AEQU_0815.
7) 5-O-(1-Carboxyvinyl)-3-phosphoshikimate => Chorismate. 5-O-(1-Carboxyvinyl)-3-phosphoshikimate <=> Chorismate + Orthophosphate (R01714, EC 4.2.3.5). Catalysed by chorismate synthase: AEQU_0590.

## Glycolysis, core module involving three-carbon compounds (module M00002, partly present)
1) Glycerone phosphate <=> D-Glyceraldehyde 3-phosphate. D-Glyceraldehyde 3-phosphate <=> Glycerone phosphate (R01015, EC 5.3.1.1). Catalysed by triosephosphate isomerase (TIM): AEQU_0977.
2) D-Glyceraldehyde 3-phosphate <=> 3-Phospho-D-glyceroyl phosphate. D-Glyceraldehyde 3-phosphate + Orthophosphate + NAD+ <=> 3-Phospho-D-glyceroyl phosphate + NADH + H+ (R01061, EC 1.2.1.12). Catalysed by glyceraldehyde 3-phosphate dehydrogenase (phosphorylating): AEQU_0975.
3) 3-Phospho-D-glyceroyl phosphate <=> 3-Phospho-D-glycerate. ATP + 3-Phospho-D-glycerate <=> ADP + 3-Phospho-D-glyceroyl phosphate (R01512, EC 2.7.2.3). Catalysed by phosphoglycerate kinase: AEQU_0976.
4) 3-Phospho-D-glycerate <=> 2-Phospho-D-glycerate. 2-Phospho-D-glycerate <=> 3-Phospho-D-glycerate (R01518, EC 5.4.2.12). Catalysed by 2,3-bisphosphoglycerate-independent phosphoglycerate mutase: AEQU_0978.
5) 2-Phospho-D-glycerate <=> Phosphoenolpyruvate. 2-Phospho-D-glycerate <=> Phosphoenolpyruvate + H2O (R00658, EC 4.2.1.11). Catalysed by enolase 1/2/3: AEQU_1554.
6) Phosphoenolpyruvate => Pyruvate. Reaction R00200. No gene is listed for this step.

## Isoleucine biosynthesis, pyruvate => 2-oxobutanoate (module M00535, partly present)
1) Pyruvate => (R)-2-Methylmalate. Reaction R07399. No gene is listed for this step.
2) (R)-2-Methylmalate => 2-Methylmaleate. (R)-2-Methylmalate <=> 2-Methylmaleate + H2O (R03896, EC 4.2.1.35). Catalysed by 3-isopropylmalate/(R)-2-methylmalate dehydratase large subunit: AEQU_1787; 3-isopropylmalate/(R)-2-methylmalate dehydratase small subunit: AEQU_1786.
3) 2-Methylmaleate => D-erythro-3-Methylmalate. 2-Methylmaleate + H2O <=> D-erythro-3-Methylmalate (R03898, EC 4.2.1.35). Catalysed by 3-isopropylmalate/(R)-2-methylmalate dehydratase large subunit: AEQU_1787; 3-isopropylmalate/(R)-2-methylmalate dehydratase small subunit: AEQU_1786.
4) D-erythro-3-Methylmalate => 2-Oxobutanoate. 2-Oxobutanoate + CO2 + NADH + H+ <=> D-erythro-3-Methylmalate + NAD+ (R00994, EC 1.1.1.85). Catalysed by 3-isopropylmalate dehydrogenase: AEQU_1785.

## Further reactions
N-Succinyl-2-L-amino-6-oxoheptanedioate => N-Succinyl-LL-2,6-diaminoheptanedioate. N-Succinyl-LL-2,6-diaminoheptanedioate + 2-Oxoglutarate <=> N-Succinyl-2-L-amino-6-oxoheptanedioate + L-Glutamate (R04475, EC 2.6.1.17). Catalysed by acetylornithine/N-succinyldiaminopimelate aminotransferase: AEQU_0288.
L-2-Amino-6-oxoheptanedioate => meso-2,6-Diaminoheptanedioate. meso-2,6-Diaminoheptanedioate + NADP+ + H2O <=> L-2-Amino-6-oxoheptanedioate + Ammonia + NADPH + H+ (R02755, EC 1.4.1.16). Catalysed by diaminopimelate dehydrogenase: AEQU_0447.
L-Methionine => S-Adenosyl-L-methionine. Orthophosphate + Diphosphate + S-Adenosyl-L-methionine <=> ATP + L-Methionine + H2O (R00177, EC 2.5.1.6). Catalysed by S-adenosylmethionine synthetase: AEQU_0079, AEQU_1224.
D-Fructose 1,6-bisphosphate <=> D-Glyceraldehyde 3-phosphate. D-Fructose 1,6-bisphosphate <=> Glycerone phosphate + D-Glyceraldehyde 3-phosphate (R01068, EC 4.1.2.13). Catalysed by fructose-bisphosphate aldolase / 6-deoxy-5-ketofructose 1-phosphate synthase: AEQU_1983.
Prephenate => Phenylpyruvate. Prephenate <=> Phenylpyruvate + H2O + CO2 (R01373, EC 4.2.1.51). Catalysed by prephenate dehydratase: AEQU_1240.
Phenylpyruvate => L-Phenylalanine. L-Phenylalanine + 2-Oxoglutarate <=> Phenylpyruvate + L-Glutamate (R00694, EC 2.6.1.1, 2.6.1.9). Catalysed by histidinol-phosphate aminotransferase: AEQU_0678, AEQU_1339; aspartate aminotransferase: AEQU_0387.
Prephenate => 3-(4-Hydroxyphenyl)pyruvate. Prephenate + NAD+ <=> 3-(4-Hydroxyphenyl)pyruvate + CO2 + NADH + H+ (R01728, EC 1.3.1.12). Catalysed by prephenate dehydrogenase: AEQU_0814.
3-(4-Hydroxyphenyl)pyruvate => L-Tyrosine. L-Tyrosine + 2-Oxoglutarate <=> 3-(4-Hydroxyphenyl)pyruvate + L-Glutamate (R00734, EC 2.6.1.1, 2.6.1.9). Catalysed by histidinol-phosphate aminotransferase: AEQU_0678, AEQU_1339; aspartate aminotransferase: AEQU_0387.
L-Arogenate => L-Phenylalanine. L-Arogenate <=> L-Phenylalanine + H2O + CO2 (R00691, EC 4.2.1.51). Catalysed by prephenate dehydratase: AEQU_1240.
D-Ribose 5-phosphate => 5-Phospho-alpha-D-ribose 1-diphosphate. ATP + D-Ribose 5-phosphate <=> AMP + 5-Phospho-alpha-D-ribose 1-diphosphate (R01049, EC 2.7.6.1). Catalysed by ribose-phosphate pyrophosphokinase: AEQU_1535.
3-Methyl-2-oxobutanoic acid => alpha-Isopropylmalate. alpha-Isopropylmalate + CoA <=> Acetyl-CoA + 3-Methyl-2-oxobutanoic acid + H2O (R01213, EC 2.3.3.13). Catalysed by 2-isopropylmalate synthase: AEQU_0779, AEQU_0929.
alpha-Isopropylmalate => (2R,3S)-3-Isopropylmalate. (2R,3S)-3-Isopropylmalate <=> alpha-Isopropylmalate (R10170, EC 4.2.1.33). Catalysed by 3-isopropylmalate/(R)-2-methylmalate dehydratase large subunit: AEQU_1787; 3-isopropylmalate/(R)-2-methylmalate dehydratase small subunit: AEQU_1786.
(2R,3S)-3-Isopropylmalate => 4-Methyl-2-oxopentanoate. (2R,3S)-3-Isopropylmalate + NAD+ <=> 4-Methyl-2-oxopentanoate + CO2 + NADH + H+ (R10052, EC 1.1.1.85). Catalysed by 3-isopropylmalate dehydrogenase: AEQU_1785.
L-Aspartate <=> Oxaloacetate. L-Aspartate + 2-Oxoglutarate <=> Oxaloacetate + L-Glutamate (R00355, EC 2.6.1.1). Catalysed by aspartate aminotransferase: AEQU_0387.
L-Aspartate => L-Alanine. L-Aspartate <=> L-Alanine + CO2 (R00397, EC 4.1.1.12). Catalysed by aspartate 4-decarboxylase: AEQU_1726.
L-Aspartate => L-Asparagine. ATP + L-Aspartate + L-Glutamine + H2O <=> AMP + Diphosphate + L-Asparagine + L-Glutamate (R00578, EC 6.3.5.4). Catalysed by asparagine synthase (glutamine-hydrolysing): AEQU_1455.
L-Glutamate => L-Glutamine. ATP + L-Glutamate + Ammonia <=> ADP + Orthophosphate + L-Glutamine (R00253, EC 6.3.1.2). Catalysed by glutamine synthetase: AEQU_1311, AEQU_1920.
L-Threonine <=> Glycine. L-Threonine <=> Glycine + Acetaldehyde (R00751, EC 4.1.2.48). Catalysed by threonine aldolase: AEQU_2105.
Glycine <=> L-Serine. 5,10-Methylenetetrahydrofolate + Glycine + H2O <=> Tetrahydrofolate + L-Serine (R00945, EC 2.1.2.1). Catalysed by glycine hydroxymethyltransferase: AEQU_0735.
L-Serine => Pyruvate. L-Serine <=> Pyruvate + Ammonia (R00220, EC 4.3.1.17). Catalysed by L-serine dehydratase: AEQU_1509.
(S)-1-Pyrroline-5-carboxylate => L-Proline. L-Proline + NAD+ <=> (S)-1-Pyrroline-5-carboxylate + NADH + H+ (R01248, EC 1.5.1.2). Catalysed by pyrroline-5-carboxylate reductase: AEQU_0031.
O-Phospho-L-serine => L-Cysteine. O-Phospho-L-serine + Hydrogen sulfide <=> L-Cysteine + Orthophosphate (R07274, EC 2.5.1.47). Catalysed by cysteine synthase: AEQU_0409, AEQU_0889.
L-Histidinol => L-Histidine. L-Histidinol + 2 NAD+ + H2O <=> L-Histidine + 2 NADH + 2 H+ (R01158, EC 1.1.1.23). Catalysed by histidinol dehydrogenase: AEQU_1340.
L-Leucine <=> 4-Methyl-2-oxopentanoate. L-Leucine + 2-Oxoglutarate <=> 4-Methyl-2-oxopentanoate + L-Glutamate (R01090, EC 2.6.1.42). Catalysed by branched-chain amino acid aminotransferase: AEQU_1885.

## Modules complete in this genome
Lysine biosynthesis, DAP dehydrogenase pathway, aspartate => lysine (M00526)
Lysine biosynthesis, DAP aminotransferase pathway, aspartate => lysine (M00527)
Valine/isoleucine biosynthesis, pyruvate => valine / 2-oxobutanoate => isoleucine (M00019)
Serine biosynthesis, glycerate-3P => serine (M00020)
Cysteine biosynthesis, serine => cysteine (M00021)
Ornithine biosynthesis, glutamate => ornithine (M00028)
Citrate cycle, first carbon oxidation, oxaloacetate => 2-oxoglutarate (M00010)
PRPP biosynthesis, ribose-5P => PRPP (M00005)
Pentose phosphate pathway, non-oxidative phase, fructose-6P => ribose-5P (M00007)
Proline biosynthesis, glutamate => proline (M00015)
Threonine biosynthesis, aspartate => homoserine => threonine (M00018)
Leucine biosynthesis, 2-oxoisovalerate => 2-oxoisocaproate (M00432)
Arginine biosynthesis, ornithine => arginine (M00844)
